One subsystem of AGORA2 Brevibacillus brevis NBRC 100599, a genome-scale metabolic model of Brevibacillus brevis NBRC 100599, version 2.01: 29 reactions and 11 genes.

reaction | equation | compartment | EC | gene rule | PMID
Chorismate dehydratase | chorismate => 3-[(1-Carboxyvinyl)oxy]benzoate + H2O | cytosol | - | 358681.3.2450.peg | -
Aminodeoxyfutalosine synthase | 3-[(1-Carboxyvinyl)oxy]benzoate + S-Adenosyl-L-methionine + H2O => 6-Amino-6-deoxyfutalosine + Bicarbonate + L-methionine | cytosol | - | 358681.3.4713.peg | -
Aminodeoxyfutalosine deaminase | 6-Amino-6-deoxyfutalosine + H2O => Futalosinate + Ammonium | cytosol | - | 358681.3.949.peg | -
Futalosine hydrolase | Futalosinate + H2O => Dehypoxanthine futalosinate + Hypoxanthine | cytosol | - | 358681.3.949.peg | -
Dehypoxanthine futalosine:S-adenosyl-L-methionine oxidoreductase (cyclizing) | S-Adenosyl-L-methionine + Dehypoxanthine futalosinate => Cyclic dehypoxanthine futalosine + 5-Deoxyadenosine + H+ + L-methionine | cytosol | - | 358681.3.1592.peg | -
1,4-dihydroxy-6-naphthoate synthase (predicted reaction) | Cyclic dehypoxanthine futalosine => 1,4-dihydroxy-6-naphthoate + D-Glyceraldehyde | cytosol | - | 358681.3.950.peg | -
1,4-dihydroxy-6-naphthoate octaprenyltransferase (predicted reaction) | 1,4-dihydroxy-6-naphthoate + H+ + all-trans-Octaprenyl diphosphate => 2-Demethylmenaquinol 8 + CO2 + Diphosphate | cytosol | - | 358681.3.2448.peg or 358681.3.3151.peg | -
S-adenosylmethione:2-demthylmenaquinole methyltransferase (menaquinone 8) | 2-Demethylmenaquinol 8 + S-Adenosyl-L-methionine => S-Adenosyl-L-homocysteine + H+ + Menaquinol 8 | cytosol | 2.1.1.163 | 358681.3.peg.2447 | -
S-adenosylmethione,2-demthylmenaquinone methyltransferase (menaquinone 7) | S-Adenosyl-L-homocysteine + Menaquinol 7 + NADP+ => 2-Demethylmenaquinone 7 + S-Adenosyl-L-methionine + NADPH | cytosol | - | - | -
1,4-dihydroxy-2-naphthoate polyprenyltransferase | 2-Demethylmenaquinone 7 + CO2 + NADH + Diphosphate => 1,4-Dihydroxy-2-naphthoate + all-trans-Heptaprenyl diphosphate + NAD+ | cytosol | 2.5.1.74 | - | -
1,4-dihydroxy-2-naphthoate octaprenyltransferase | 1,4-Dihydroxy-2-naphthoate + all-trans-Octaprenyl diphosphate => 2-Demethylmenaquinone 8 + CO2 + H+ + Diphosphate | cytosol | - | - | -
S-adenosylmethione:2-demthylmenaquinone methyltransferase (menaquinone 8) | 2-Demethylmenaquinone 8 + S-Adenosyl-L-methionine <=> S-Adenosyl-L-homocysteine + H+ + Menaquinone 8 | cytosol | - | 358681.3.2447.peg or 358681.3.4315.peg | -
1,4-dihydroxy-2-naphthoate octaprenyltransferase | 1,4-Dihydroxy-2-naphthoate + H+ + all-trans-Octaprenyl diphosphate => 2-Demethylmenaquinol 8 + CO2 + Diphosphate | cytosol | 2.5.1.74 | - | -
3-Dimethylubiquinonol 3-methyltransferase | 2-Octaprenyl-3-methyl-5-hydroxy-6-methoxy-1,4-benzoquinol + S-Adenosyl-L-methionine => S-Adenosyl-L-homocysteine + H+ + Ubiquinol-8 | cytosol | 2.1.1.64 | - | -
2-octaprenyl-6-hydroxyphenol methylase | 2-Octaprenyl-6-hydroxyphenol + S-Adenosyl-L-methionine => 2-Octaprenyl-6-methoxyphenol + S-Adenosyl-L-homocysteine + H+ | cytosol | 2.1.1.222, 2.1.1.64 | - | -
2-octaprenyl-6-methoxyphenol hydroxylase (anaerobic) | 2-Octaprenyl-6-methoxyphenol + 2 ATP + 3 H2O + NAD+ => 2-Octaprenyl-6-methoxy-1,4-benzoquinol + 2 ADP + 3 H+ + NADH + 2 phosphate | cytosol | 1.14.13.- | - | -
2-Octaprenyl-6-methoxy-benzoquinol methylase | 2-Octaprenyl-6-methoxy-1,4-benzoquinol + S-Adenosyl-L-methionine => 2-Octaprenyl-3-methyl-6-methoxy- 1,4-benzoquinol + S-Adenosyl-L-homocysteine + H+ | cytosol | 2.1.1.201 | 358681.3.peg.2447 | -
2-Octaprenyl-3-methyl-6-methoxy-1,4-benzoquinol hydroxylase (anaerobic) | 2-Octaprenyl-3-methyl-6-methoxy- 1,4-benzoquinol + 2 ATP + 3 H2O + NAD+ => 2-Octaprenyl-3-methyl-5-hydroxy-6-methoxy-1,4-benzoquinol + 2 ADP + 3 H+ + NADH + 2 phosphate | cytosol | 1.14.13.- | - | -
Aminodeoxyfutalosine nucleosidase | 6-Amino-6-deoxyfutalosine + H2O => Adenine + Dehypoxanthine futalosinate + H+ | cytosol | - | 358681.3.949.peg | -
Hydroxybenzoate octaprenyltransferase | 4-hydroxybenzoate + all-trans-Octaprenyl diphosphate => 3-Octaprenyl-4-hydroxybenzoate + Diphosphate | cytosol | 2.5.1.39 | - | -
Octaprenyl-hydroxybenzoate decarboxylase | 3-Octaprenyl-4-hydroxybenzoate + H+ => 2-Octaprenylphenol + CO2 | cytosol | 4.1.1.- | - | -
2-Octaprenylphenol hydroxylase (anaerobic) | 2-Octaprenylphenol + 2 ATP + 3 H2O + NAD+ => 2-Octaprenyl-6-hydroxyphenol + 2 ADP + 3 H+ + NADH + 2 phosphate | cytosol | - | - | -
isochorismate synthase | chorismate <=> Isochorismate | cytosol | 5.4.99.6 | - | -
2 succinyl 6 hydroxy 2 4 cyclohexadiene 1 carboxylate synthase | 2-Oxoglutarate + H+ + Isochorismate <=> 2-Succinyl-6-hydroxy-2,4-cyclohexadiene-1-carboxylate + CO2 + Pyruvate | cytosol | 4.2.99.20, 2.2.1.9 | - | -
O-succinylbenzoate-CoA synthase | 2-Succinyl-6-hydroxy-2,4-cyclohexadiene-1-carboxylate => H2O + o-Succinylbenzoate | cytosol | 4.2.1.- | 358681.3.353.peg | -
o-succinylbenzoate-CoA ligase | ATP + CoA + o-Succinylbenzoate => AMP + Diphosphate + O-Succinylbenzoyl-CoA | cytosol | 6.2.1.26 | - | -
1,4-dihydroxy-2-naphthoyl-CoA synthase | H+ + O-Succinylbenzoyl-CoA => 1,4-Dihydroxy-2-naphthoyl-CoA + H2O | cytosol | - | - | -
1,4-dihydroxy-2-naphthoyl-CoA hydrolase | 1,4-Dihydroxy-2-naphthoyl-CoA + H2O => CoA + 1,4-Dihydroxy-2-naphthoate + H+ | cytosol | - | - | -
naphthoate synthase | O-Succinylbenzoyl-CoA => CoA + 1,4-Dihydroxy-2-naphthoate | cytosol | 4.1.3.36 | - | -

Subsystem: Ubiquinone and other terpenoid-quinone biosynthesis